A KEGG organism pathway
Organism: Streptococcus pyogenes Manfredo (serotype M5) (Prokaryotes > Bacteria > Bacilli > Streptococcus)
Projected from a reference pathway through KEGG orthologs, so not all of it need apply to this organism.

Reactions
* 2-Hydroxymuconate <=> gamma-Oxalocrotonate (R03966, EC 5.3.2.6). Catalysed by 4-oxalocrotonate tautomerase: SpyM50929.
* Acetaldehyde => Acetyl-CoA. Acetaldehyde + CoA + NAD+ <=> Acetyl-CoA + NADH + H+ (R00228, EC 1.2.1.10). Catalysed by acetaldehyde dehydrogenase / alcohol dehydrogenase: adhE (SpyM50039).
* 2-Hydroxy-5-methyl-cis,cis-muconate <=> 2-Oxo-5-methyl-cis-muconate (R05389, EC 5.3.2.6). Catalysed by 4-oxalocrotonate tautomerase: SpyM50929.
* epsilon-Caprolactone => 6-Hydroxyhexanoic acid. epsilon-Caprolactone + H2O <=> 6-Hydroxyhexanoic acid (R03751, EC 3.1.1.83). Catalysed by epsilon-lactone hydrolase: SpyM50796.
* (4R,7R)-4-Isopropenyl-7-methyl-2-oxo-oxepanone => (3R)-6-Hydroxy-3-isopropenyl-heptanoate. (4R,7R)-4-Isopropenyl-7-methyl-2-oxo-oxepanone + H2O <=> (3R)-6-Hydroxy-3-isopropenyl-heptanoate (R06390, EC 3.1.1.83). Catalysed by epsilon-lactone hydrolase: SpyM50796.
* 1-Hydroxymethylnaphthalene => 1-Naphthaldehyde. 1-Hydroxymethylnaphthalene + NAD+ <=> 1-Naphthaldehyde + NADH + H+ (R06917, EC 1.1.1.1). Catalysed by acetaldehyde dehydrogenase / alcohol dehydrogenase: adhE; alcohol dehydrogenase, propanol-preferring: adhP (SpyM50040).
* (2-Naphthyl)methanol => 2-Naphthaldehyde. (2-Naphthyl)methanol + NAD+ <=> 2-Naphthaldehyde + NADH + H+ (R06927, EC 1.1.1.1). Catalysed by acetaldehyde dehydrogenase / alcohol dehydrogenase: adhE; alcohol dehydrogenase, propanol-preferring: adhP.

This pathway is Degradation of aromatic compounds - Streptococcus pyogenes Manfredo (serotype M5).
KEGG pathway spf01220
Class: Pathway map

Microorganisms are known to be capable of degrading diverse chemical substances including man-made chemicals in the environment that are mostly aromatic compounds. This diagram illustrates combination patterns of reaction modules for biodegradation of aromatic compounds, consisting of three main types of ring dihydroxylation modules, followed by meta- or ortho-cleavage modules, together with an optional preprocessing module for converting methyl group to carboxyl group on the aromatic ring.
